CHOtestFastaAA_SEED_model (natJimenez/eukaryo_methods): 2-oxoisovalerate decarboxylation to isobutanoyl-CoA
Organism: an organism or community that the file does not name
4 reactions and 8 genes.
The model file names no subsystems; reactions are grouped by the subsystem or pathway that their identifiers have in BiGG, VMH, KEGG or MetaCyc, so a group may be only a fragment of its pathway.

reaction | equation | compartment | EC | gene rule | PMID
rxn17206_d0: 2-keto-isovalerate dehydrogenase (lipoamide) | CO2 + BCAA-dehydrogenase-2MP-DH-lipoyl -> H+ + 3-Methyl-2-oxobutanoate + BCAA-dehydrogenase-lipoyl | stroma_0 | 1.2.4.4 | EGV98726.1 | -
rxn17206_m0: 2-keto-isovalerate dehydrogenase (lipoamide) | CO2 + BCAA-dehydrogenase-2MP-DH-lipoyl -> H+ + 3-Methyl-2-oxobutanoate + BCAA-dehydrogenase-lipoyl | mitochondria_0 | 1.2.4.4 | EGV98726.1 or EGV95045.1 | -
rxn24412_m0: RXN-7719 | NAD + BCAA-dehydrogenase-DH-lipoyl <-> NADH + H+ + BCAA-dehydrogenase-lipoyl | mitochondria_0 | 1.8.1.4 | EGV93120.1 | -
rxn17464_m0: dihydrolipoyl transacylase m0 | CoA + BCAA-dehydrogenase-2MP-DH-lipoyl -> Isobutyryl-CoA + BCAA-dehydrogenase-DH-lipoyl | mitochondria_0 | 2.3.1.168 | EGW00462.1 or EGW05081.1 or EGV99118.1 or EGW00464.1 or EGW00463.1 | -